One subsystem of PPU_AU1 (Devlin-Moyer/macaw), a genome-scale metabolic model of Pseudomonas putida KT2440: 6 reactions and 9 genes.
The model file names no subsystems; reactions are grouped by the subsystem or pathway that their identifiers have in BiGG, VMH, KEGG or MetaCyc, so a group may be only a fragment of its pathway.

1. Glutamate Decarboxylase, EC 4.1.1.15
   L-Glutamate + H+ -> CO2 + 4-Aminobutanoate  (cytoplasm)
   Genes: PP_0567

2. Glutamate dehydrogenase (NADP), EC 1.4.1.13, 1.4.1.3, 1.4.1.4
   L-Glutamate + NADP+ + H2O <-> NADPH + Ammonium + 2-Oxoglutarate + H+  (cytoplasm)
   Genes: PP_0675

3. Glutamate synthase (NADPH), EC 1.4.1.13
   NADPH + L-Glutamine + 2-Oxoglutarate + H+ -> 2 L-Glutamate + NADP+  (cytoplasm)
   Genes: PP_5076 and PP_5075

4. Glutamine synthetase, EC 6.3.1.2
   L-Glutamate + Ammonium + ATP -> Phosphate + L-Glutamine + ADP + H+  (cytoplasm)
   Genes: PP_5046

5. Glutaminase, EC 1.4.1.13, 1.4.7.1, 3.5.1.2
   H2O + L-Glutamine -> L-Glutamate + Ammonium  (cytoplasm)
   Genes: PP_2453

6. Glutamyl-tRNA(Gln) amidotransferase, EC 6.3.5.7
   L-Glutamine + H2O + L-Glutamyl-tRNA(Gln) + ATP -> L-Glutamate + ADP + Phosphate + L-Glutaminyl-tRNA(Gln) + H+  (cytoplasm)
   Genes: PP_0930 and PP_0931 and PP_0932

Subsystem: Glutamate metabolism